Sulfur metabolism in an organism or community that the file does not name
Subsystem of SRR9205770.asm1 (Gibbons-Lab/2021_microbiome_course_data), a genome-scale metabolic model of an organism or community that the file does not name. It holds 3 reactions and 3 genes.
The model file names no subsystems; reactions are grouped by the subsystem or pathway that their identifiers have in BiGG, VMH, KEGG or MetaCyc, so a group may be only a fragment of its pathway.

1. Adenosine 5'-phosphosulfate reductase; (APSR), EC 1.8.4.10
   Adenosine 5'-phosphosulfate + Reduced thioredoxin => AMP + 2 H+ + Sulfite + Oxidized thioredoxin  (cytosol)
   Genes: k141_111_41 or k141_75_42

2. FMNH2 dependent monooxygenase (FDMOtau)
   Reduced FMN + O2 + Taurine => Aminoacetaldehyde + FMN C17H19N4O9P + H2O + H+ + Sulfite  (cytosol)

3. Sulfite reductase (menaquinol) periplasmic (SULR2pp)
   2 H+ [periplasm] + 3 Menaquinol 8 [cytosol] + Sulfite [periplasm] => 3 H2O [periplasm] + Hydrogen sulfide [periplasm] + 3 Menaquinone 8 [cytosol]
   Genes: k141_36_43

Genes: k141_111_41, k141_75_42, k141_36_43